Glycine, serine and threonine metabolism in Lactobacillus hominis DSM 23910 = CRBIP 24.179
Subsystem of 872328.3 (emmamglass/ProbioticsAndWomensHealth), a genome-scale metabolic model of Lactobacillus hominis DSM 23910 = CRBIP 24.179. It holds 11 reactions and 13 genes.
The model file names no subsystems; reactions are grouped by the subsystem or pathway that their identifiers have in BiGG, VMH, KEGG or MetaCyc, so a group may be only a fragment of its pathway.
Gene identifiers with a prefix, such as twi:Thewi_1301, appear to be sequence matches in KEGG and can belong to other species.

1. L-O-Phosphoserine phosphohydrolase (rxn30983_c), EC 3.1.3.3
   phosphoserine + H2O → L-Serine + Phosphate  (cytosol)
   Genes: twi:Thewi_1301 or bwd:CT694_11075 or fpl:Ferp_0598

2. 5,10-Methylenetetrahydrofolate:glycine hydroxymethyltransferase (rxn00692_c), EC 2.1.2.1
   5-10-Methylenetetrahydrofolate + H2O + Glycine ⇌ L-Serine + Tetrahydrofolate  (cytosol)

3. Creatine amidinohydrolase (rxn01142_c), EC 3.5.3.3
   Creatine + H2O → Urea + Sarcosine  (cytosol)
   Genes: apm:HIMB5_00002710 or mamo:A6B35_32655

4. R09800 (rxn16641_c), EC 3.5.4.44
   Ectoine + H2O ⇌ (2S)-2-acetamido-4-aminobutanoate  (cytosol)
   Genes: hda:BB347_08890

5. Aspartate Kinase (rxn27724_c), EC 2.7.2.4
   ATP + L-Aspartate ⇌ ADP + 4-Phospho-L-aspartate  (cytosol)
   Genes: lpw:LpgJCM5343_08700

6. Aspartate-Semialdehyde Dehydrogenase (rxn33374_c), EC 1.2.1.11
   4-Phospho-L-aspartate + NADPH + H+ ⇌ NADP + Phosphate + L-Aspartate4-semialdehyde  (cytosol)
   Genes: kci:CKCE_0405 or lpw:LpgJCM5343_08710

7. L-2,4-diaminobutyrate:2-oxoglutarate 4-aminotransferase (rxn04786_c), EC 2.6.1.-, 2.6.1.76
   L-Aspartate4-semialdehyde + L-Glutamate ⇌ L-2,4-Diaminobutyrate + 2-Oxoglutarate  (cytosol)
   Genes: thk:CCZ27_04215

8. Homoserine Dehydrogenase (rxn27933_c), EC 1.1.1.3
   NAD + L-Homoserine ⇌ NADH + H+ + L-Aspartate4-semialdehyde  (cytosol)
   Genes: lga:LGAS_1075

9. Homoserine Dehydrogenase (rxn27932_c), EC 1.1.1.3
   NADP + L-Homoserine ⇌ NADPH + H+ + L-Aspartate4-semialdehyde  (cytosol)
   Genes: lga:LGAS_1075

10. ATP:L-homoserine O-phosphotransferase (rxn38153_c), EC 2.7.1.39
   L-Homoserine + ATP → O-Phospho-L-homoserine + ADP + H+  (cytosol)
   Genes: lpw:LpgJCM5343_08740

11. O-Phospho-L-homoserine phospho-lyase (adding water) (rxn31088_c), EC 4.2.3.1, 4.2.99.2
   H2O + O-Phospho-L-homoserine → L-Threonine + Phosphate  (cytosol)
   Genes: lpw:LpgJCM5343_08720

Genes: twi:Thewi_1301, bwd:CT694_11075, fpl:Ferp_0598, apm:HIMB5_00002710, mamo:A6B35_32655, hda:BB347_08890, thk:CCZ27_04215, kci:CKCE_0405, lpw:LpgJCM5343_08710, lpw:LpgJCM5343_08700, lpw:LpgJCM5343_08740, lpw:LpgJCM5343_08720, lga:LGAS_1075